Inositol phosphate metabolism in Desulfovibrio desulfuricans (strain ATCC 27774 / DSM 6949)
Subsystem of Path2Models BMID000000140713, a genome-scale metabolic model of Desulfovibrio desulfuricans (strain ATCC 27774 / DSM 6949). It holds 4 reactions and 2 genes.
The model assigns no subsystems; reactions are grouped by the KEGG pathway of their KEGG reaction, so a group may be only a fragment of its pathway. Arrows are two-way because the pipeline did not curate directions.

1. D-glyceraldehyde-3-phosphate aldose-ketose-isomerase (MNXR5115_i), EC 5.3.1.1
   glycerone phosphate ⇌ D-glyceraldehyde 3-phosphate  (intracellular)
   Genes: Ddes_1176

2. 1D-myo-Inositol 3-phosphate phosphohydrolase (MNXR3546_i), EC 3.1.3.25
   H2O + 1D-myo-inositol 3-phosphate(2-) ⇌ myo-inositol + phosphate  (intracellular)
   Genes: Ddes_1173

3. 1D-myo-Inositol 4-phosphate phosphohydrolase (MNXR3547_i), EC 3.1.3.25
   H2O + 1D-myo-inositol 4-phosphate(2-) ⇌ myo-inositol + phosphate  (intracellular)
   Genes: Ddes_1173

4. 1D-myo-Inositol 1-phosphate phosphohydrolase (MNXR3542_i), EC 3.1.3.25
   H2O + 1D-myo-inositol 1-phosphate(2-) ⇌ myo-inositol + phosphate  (intracellular)
   Genes: Ddes_1173